Sulfur metabolism in an organism or community that the file does not name
Subsystem of SRR9220159.asm1 (Gibbons-Lab/2021_microbiome_course_data), a genome-scale metabolic model of an organism or community that the file does not name. It holds 5 reactions and 5 genes.
The model file names no subsystems; reactions are grouped by the subsystem or pathway that their identifiers have in BiGG, VMH, KEGG or MetaCyc, so a group may be only a fragment of its pathway.

1. Adenosine 5'-phosphosulfate reductase; (APSR), EC 1.8.4.10
   Adenosine 5'-phosphosulfate + Reduced thioredoxin → AMP + 2 H+ + Sulfite + Oxidized thioredoxin  (cytosol)
   Genes: k141_113_17 or k141_126_34 or k141_60_6

2. Adenosine 5  phosphosulfate reductase (APSR2)
   Adenosine 5'-phosphosulfate + Glutaredoxin (reduced) → AMP + Glutaredoxin (oxidized) + 2 H+ + Sulfite  (cytosol)
   Genes: k141_87_17

3. FMNH2 dependent monooxygenase  pentanesulfonate (FDMO5)
   Reduced FMN + O2 + Pentanesulfonate → FMN C17H19N4O9P + H2O + H+ + Pentanal + Sulfite  (cytosol)
   Genes: k141_41_42

4. FMNH2 dependent monooxygenase (FDMOtau)
   Reduced FMN + O2 + Taurine → Aminoacetaldehyde + FMN C17H19N4O9P + H2O + H+ + Sulfite  (cytosol)
   Genes: k141_41_42

5. Aminoacetaldehyde oxidation (ALDD31)
   Aminoacetaldehyde + H2O + NAD+ ⇌ Glycine + 2 H+ + NADH  (cytosol)

Genes: k141_113_17, k141_126_34, k141_60_6, k141_87_17, k141_41_42